A KEGG organism pathway
Organism: Burkholderia thailandensis 2002721723 (Prokaryotes > Bacteria > Betaproteobacteria > Burkholderia)
Derived from the reference map by orthology, which does not show that the pathway is active here.

Reaction sequence 1:
1. L-Arginine => N2-Succinyl-L-arginine. Succinyl-CoA + L-Arginine <=> CoA + N2-Succinyl-L-arginine (R00832, EC 2.3.1.109). Catalysed by arginine N-succinyltransferase: astA (BTQ_2138), aruF (BTQ_2139).
2. N2-Succinyl-L-arginine => N2-Succinyl-L-ornithine. N2-Succinyl-L-arginine + 2 H2O <=> N2-Succinyl-L-ornithine + CO2 + 2 Ammonia (R04189, EC 3.5.3.23). Catalysed by succinylarginine dihydrolase: astB (BTQ_2136).
3. N2-Succinyl-L-ornithine => N-Succinyl-L-glutamate 5-semialdehyde. N2-Succinyl-L-ornithine + 2-Oxoglutarate <=> N-Succinyl-L-glutamate 5-semialdehyde + L-Glutamate (R04217, EC 2.6.1.81). Catalysed by succinylornithine aminotransferase: astC (BTQ_2140).
4. N-Succinyl-L-glutamate 5-semialdehyde => N-Succinyl-L-glutamate. N-Succinyl-L-glutamate 5-semialdehyde + NAD+ + H2O <=> N-Succinyl-L-glutamate + NADH + H+ (R05049, EC 1.2.1.71). Catalysed by succinylglutamic semialdehyde dehydrogenase: astD (BTQ_2137).
5. N-Succinyl-L-glutamate => L-Glutamate. N-Succinyl-L-glutamate + H2O <=> L-Glutamate + Succinate (R00411, EC 3.5.1.96). Catalysed by succinylglutamate desuccinylase: astE (BTQ_2135).

Reaction sequence 2:
1. L-Proline => (S)-1-Pyrroline-5-carboxylate. L-Proline + Quinone <=> (S)-1-Pyrroline-5-carboxylate + Hydroquinone (R01253, EC 1.5.5.2). Catalysed by proline dehydrogenase: BTQ_2568; RHH-type transcriptional regulator, proline utilization regulon repressor / proline dehydrogenase / delta 1-pyrroline-5-carboxylate dehydrogenase: putA (BTQ_3237).
2. (S)-1-Pyrroline-5-carboxylate <=> L-Glutamate 5-semialdehyde. L-Glutamate 5-semialdehyde <=> (S)-1-Pyrroline-5-carboxylate + H2O (R03314). Non-enzymatic.
3. L-Glutamate 5-semialdehyde => L-Glutamate. L-Glutamate 5-semialdehyde + NADP+ + H2O <=> L-Glutamate + NADPH + H+ (R13148, EC 1.2.1.88). Catalysed by RHH-type transcriptional regulator, proline utilization regulon repressor / proline dehydrogenase / delta 1-pyrroline-5-carboxylate dehydrogenase: putA.

Reaction sequence 3 (genes listed for only part of it):
1. L-Arginine => Agmatine. L-Arginine <=> Agmatine + CO2 (R00566, EC 4.1.1.19). Catalysed by arginine decarboxylase: BTQ_878.
2. Agmatine => Putrescine. Agmatine + H2O <=> Putrescine + Urea (R01157, EC 3.5.3.11). Catalysed by agmatinase: speB (BTQ_5224).
3. New starting compound: S-Adenosyl-L-methionine => S-Adenosylmethioninamine. Reaction R00178. No gene is listed for this step.
4. S-Adenosylmethioninamine + Putrescine => Spermidine. S-Adenosylmethioninamine + Putrescine <=> 5'-Methylthioadenosine + Spermidine (R01920, EC 2.5.1.16). Catalysed by spermidine synthase: BTQ_2737, BTQ_4541.

Reaction sequence 4 (genes listed for only part of it):
1. Putrescine => gamma-L-Glutamylputrescine. Reaction R07414. No gene is listed for this step.
2. gamma-L-Glutamylputrescine => gamma-Glutamyl-gamma-aminobutyraldehyde. gamma-L-Glutamylputrescine + H2O + Oxygen <=> gamma-Glutamyl-gamma-aminobutyraldehyde + Ammonia + Hydrogen peroxide (R07415, EC 1.4.3.-). Catalysed by gamma-glutamylputrescine oxidase: BTQ_5236, BTQ_4181.
3. gamma-Glutamyl-gamma-aminobutyraldehyde => 4-(L-gamma-Glutamylamino)butanoate. gamma-Glutamyl-gamma-aminobutyraldehyde + NAD+ + H2O <=> 4-(L-gamma-Glutamylamino)butanoate + NADH + H+ (R07417, EC 1.2.1.99). Catalysed by 4-(gamma-glutamylamino)butanal dehydrogenase: BTQ_5225. Alternatively: gamma-Glutamyl-gamma-aminobutyraldehyde + NADP+ + H2O <=> 4-(L-gamma-Glutamylamino)butanoate + NADPH + H+ (R07418, EC 1.2.1.99). Catalysed by 4-(gamma-glutamylamino)butanal dehydrogenase: BTQ_5225.
4. 4-(L-gamma-Glutamylamino)butanoate => 4-Aminobutanoate. Reaction R07419. No gene is listed for this step.

Reaction sequence 5 (genes listed for only part of it):
1. L-Glutamate => L-Glutamyl 5-phosphate. ATP + L-Glutamate <=> ADP + L-Glutamyl 5-phosphate (R00239, EC 2.7.2.11). Catalysed by glutamate 5-kinase: proB (BTQ_2785).
2. L-Glutamyl 5-phosphate => L-Glutamate 5-semialdehyde. L-Glutamate 5-semialdehyde + Orthophosphate + NADP+ <=> L-Glutamyl 5-phosphate + NADPH + H+ (R03313, EC 1.2.1.41). Catalysed by glutamate-5-semialdehyde dehydrogenase: proA (BTQ_2717).
3. L-Glutamate 5-semialdehyde <=> (S)-1-Pyrroline-5-carboxylate. L-Glutamate 5-semialdehyde <=> (S)-1-Pyrroline-5-carboxylate + H2O (R03314). Non-enzymatic.
4. (S)-1-Pyrroline-5-carboxylate <=> L-Proline. Reaction R01251. No gene is listed for this step.

Further reactions:
* N4-Acetylaminobutanal => 4-Acetamidobutanoate. N4-Acetylaminobutanal + NAD+ + H2O <=> 4-Acetamidobutanoate + NADH + H+ (R05050, EC 1.2.1.3). Catalysed by aldehyde dehydrogenase (NAD+): BTQ_894, BTQ_1648.
* 4-Guanidinobutanamide => 4-Guanidinobutanoate. 4-Guanidinobutanamide + H2O <=> 4-Guanidinobutanoate + Ammonia (R03180, EC 3.5.1.4). Catalysed by amidase: BTQ_1056, BTQ_3614, BTQ_4764, BTQ_4773, BTQ_5617, BTQ_4010.
* 4-Guanidinobutanoate <=> 4-Aminobutanoate. 4-Guanidinobutanoate + H2O <=> 4-Aminobutanoate + Urea (R01990, EC 3.5.3.7). Catalysed by guanidinobutyrase: speB (BTQ_4070).
* 4-Aminobutyraldehyde => 4-Aminobutanoate. 4-Aminobutyraldehyde + NADP+ + H2O <=> 4-Aminobutanoate + NADPH + H+ (R01986, EC 1.2.1.3). Catalysed by aldehyde dehydrogenase (NAD+): BTQ_894, BTQ_1648.
* 4-Aminobutyraldehyde => 4-Aminobutanoate. 4-Aminobutyraldehyde + NAD+ + H2O <=> 4-Aminobutanoate + NADH + H+ (R02549, EC 1.2.1.19, 1.2.1.3). Catalysed by aldehyde dehydrogenase (NAD+): BTQ_894, BTQ_1648; aminobutyraldehyde dehydrogenase: prr (BTQ_5372).
* Putrescine => N-Acetylputrescine. Acetyl-CoA + Putrescine <=> CoA + N-Acetylputrescine (R01154, EC 2.3.1.57). Catalysed by diamine N-acetyltransferase: speG (BTQ_100).
* Putrescine => 4-Aminobutyraldehyde. Putrescine + Pyruvate <=> 4-Aminobutyraldehyde + L-Alanine (R08714, EC 2.6.1.113). Catalysed by putrescine---pyruvate transaminase: BTQ_2085, BTQ_5229, BTQ_4822.
* Creatinine => N-Methylhydantoin. Creatinine + H2O <=> N-Methylhydantoin + Ammonia (R02922, EC 3.5.4.21). Catalysed by cytosine/creatinine deaminase: BTQ_4929.
* L-Glutamate 5-semialdehyde => L-Glutamate. L-Glutamate 5-semialdehyde + NAD+ + H2O <=> L-Glutamate + NADH + H+ (R00245, EC 1.2.1.88). Catalysed by RHH-type transcriptional regulator, proline utilization regulon repressor / proline dehydrogenase / delta 1-pyrroline-5-carboxylate dehydrogenase: putA.
* (S)-1-Pyrroline-5-carboxylate => L-Glutamate. (S)-1-Pyrroline-5-carboxylate + NAD+ + 2 H2O <=> L-Glutamate + NADH + H+ (R00707, EC 1.2.1.88). Catalysed by RHH-type transcriptional regulator, proline utilization regulon repressor / proline dehydrogenase / delta 1-pyrroline-5-carboxylate dehydrogenase: putA.
* L-4-Hydroxyglutamate semialdehyde => L-erythro-4-Hydroxyglutamate. L-erythro-4-Hydroxyglutamate + NADH + H+ <=> L-4-Hydroxyglutamate semialdehyde + NAD+ + H2O (R05051, EC 1.2.1.88). Catalysed by RHH-type transcriptional regulator, proline utilization regulon repressor / proline dehydrogenase / delta 1-pyrroline-5-carboxylate dehydrogenase: putA.
* L-erythro-4-Hydroxyglutamate => (4R)-4-Hydroxy-2-oxoglutarate. D-Aspartate + (4R)-4-Hydroxy-2-oxoglutarate <=> Oxaloacetate + L-erythro-4-Hydroxyglutamate (R05053, EC 2.6.1.21). Catalysed by D-alanine transaminase: BTQ_403.
* L-1-Pyrroline-3-hydroxy-5-carboxylate => L-erythro-4-Hydroxyglutamate. L-1-Pyrroline-3-hydroxy-5-carboxylate + NAD+ + 2 H2O <=> L-erythro-4-Hydroxyglutamate + NADH + H+ (R04444, EC 1.2.1.88). Catalysed by RHH-type transcriptional regulator, proline utilization regulon repressor / proline dehydrogenase / delta 1-pyrroline-5-carboxylate dehydrogenase: putA.
* L-1-Pyrroline-3-hydroxy-5-carboxylate => L-erythro-4-Hydroxyglutamate. L-1-Pyrroline-3-hydroxy-5-carboxylate + NADP+ + 2 H2O <=> L-erythro-4-Hydroxyglutamate + NADPH + H+ (R04445, EC 1.2.1.88). Catalysed by RHH-type transcriptional regulator, proline utilization regulon repressor / proline dehydrogenase / delta 1-pyrroline-5-carboxylate dehydrogenase: putA.
* 1-Pyrroline-2-carboxylate => L-Proline. L-Proline + NAD+ <=> 1-Pyrroline-2-carboxylate + NADH + H+ (R01246, EC 1.5.1.1). Catalysed by 1-piperideine-2-carboxylate/1-pyrroline-2-carboxylate reductase [NAD(P)H]: BTQ_4743.
* 1-Pyrroline-2-carboxylate => L-Proline. L-Proline + NADP+ <=> 1-Pyrroline-2-carboxylate + NADPH + H+ (R01249, EC 1.5.1.1). Catalysed by 1-piperideine-2-carboxylate/1-pyrroline-2-carboxylate reductase [NAD(P)H]: BTQ_4743.
* Peptide => L-Proline. Peptide + H2O <=> L-Proline + Peptide (R00135, EC 3.4.11.5). Catalysed by proline iminopeptidase: pip (BTQ_5479).

Compounds on the reference map, across all species:
Peptide; S-Adenosyl-L-methionine; Pyruvate; L-Glutamate; Glyoxylate; L-Arginine; L-Ornithine; Urea; Putrescine; L-Proline; Agmatine; Sarcosine; p-Coumaroyl-CoA; Creatine; Spermidine; 4-Aminobutanoate; Feruloyl-CoA; 5-Aminopentanoate; N-Carbamoylputrescine; L-Aspartate 4-semialdehyde; Nitric oxide; 4-Aminobutyraldehyde; Guanidinoacetate; Spermine; D-Proline; Creatinine; Homocarnosine; 1,3-Diaminopropane; 4-Guanidinobutanoate; N-Carbamoylsarcosine; 5-Amino-2-oxopentanoic acid; S-Adenosylmethioninamine; Hydroxyproline; L-Glutamate 5-semialdehyde; N-Acetyl-L-glutamate 5-semialdehyde; Nopaline; Phosphocreatine; N-Methylhydantoin; 4-Guanidinobutanal; N-Acetylputrescine; 4-Acetamidobutanoate; 4-Guanidinobutanamide; Phosphoguanidinoacetate; L-Glutamyl 5-phosphate; N2-Succinyl-L-arginine; Norspermidine; N2-Succinyl-L-ornithine; 1-Pyrroline-2-carboxylate; 5-Guanidino-2-oxopentanoate; (S)-1-Pyrroline-5-carboxylate; Octopine; L-1-Pyrroline-3-hydroxy-5-carboxylate; trans-3-Hydroxy-L-proline; N-Succinyl-L-glutamate; N-Succinyl-L-glutamate 5-semialdehyde; N(omega)-Hydroxyarginine; N4-Acetylaminobutanal; L-4-Hydroxyglutamate semialdehyde; L-Arginine phosphate; (4R)-4-Hydroxy-2-oxoglutarate; L-erythro-4-Hydroxyglutamate; Feruloylputrescine; gamma-L-Glutamylputrescine; gamma-Glutamyl-gamma-aminobutyraldehyde; 4-(L-gamma-Glutamylamino)butanoate; Carboxyspermidine; Carboxynorspermidine; p-Coumaroylputrescine; cis-3-Hydroxy-L-proline

Name of this pathway: Arginine and proline metabolism - Burkholderia thailandensis 2002721723
KEGG pathway btq00330
Class: Metabolism > Amino acid metabolism

Modules complete in this genome:
* Arginine succinyltransferase pathway, arginine => glutamate (M00879)
* Proline degradation, proline => glutamate (M00970)

Related pathways:
* Citrate cycle (TCA cycle); Arginine biosynthesis; Alanine, aspartate and glutamate metabolism; Glycine, serine and threonine metabolism; Cysteine and methionine metabolism; Lysine degradation; beta-Alanine metabolism; D-Amino acid metabolism; Glutathione metabolism; Glyoxylate and dicarboxylate metabolism; Butanoate metabolism; Pantothenate and CoA biosynthesis
